AGORA2 Acinetobacter baumannii AA 014: Cholesterol metabolism
Organism: Acinetobacter baumannii AA 014
3 reactions and 2 genes.

reaction | equation | compartment | EC | gene rule | PMID
DMATT: Dimethylallyltranstransferase | Dimethylallyl diphosphate + Isopentenyl diphosphate -> Geranyl diphosphate + Diphosphate | cytosol | 2.5.1.1 | unknown genes and ACINAA014_RS10875 | -
GRTT: Geranyltranstransferase | Geranyl diphosphate + Isopentenyl diphosphate -> Farnesyl diphosphate + Diphosphate | cytosol | 2.5.1.10 | ACINAA014_RS10875 and unknown genes | -
FT: Farnesyltranstransferase (Trans, Trans, Cis-Geranylgeranyl Diphosphate-Generating) | Farnesyl diphosphate + Isopentenyl diphosphate -> Diphosphate + trans,trans,cis-Geranylgeranyl diphosphate | cytosol | 2.5.1.- | ACINAA014_RS18825 | -